AGORA2 Streptococcus agalactiae GB00955: Pyrimidine synthesis
Organism: Streptococcus agalactiae GB00955
22 reactions and 20 genes.

1. Carbamoyl-Phosphate Synthase (Glutamine-Hydrolysing), EC 6.3.5.5
   2 ATP + L-glutamine + H2O + Bicarbonate -> 2 ADP + Carbamoyl phosphate + L-glutamate + 2 H+ + phosphate  (cytosol)
   Genes: 1154960.3.1909_1.peg or 1154960.3.1910_4.peg or 1154960.3.385_1.peg or 1154960.3.386_4.peg

2. aspartate carbamoyltransferase, EC 2.1.3.2
   L-aspartate + Carbamoyl phosphate -> N-Carbamoyl-L-aspartate + H+ + phosphate  (cytosol)
   Genes: 1154960.3.1911_5.peg

3. Dihydroorotase, EC 3.5.2.3
   (S)-dihydroorotate + H2O <-> N-Carbamoyl-L-aspartate + H+  (cytosol)
   Genes: 1154960.3.1912_6.peg or 1154960.3.776_6.peg

4. CTP Synthase (Glutamine), EC 6.3.4.2
   ATP + L-glutamine + H2O + UTP -> ADP + CTP + L-glutamate + 2 H+ + phosphate  (cytosol)
   Genes: 1154960.3.1780_19.peg

5. Fumarate dependent DHORD, EC 1.3.98.1
   (S)-dihydroorotate + Fumarate -> Orotate + Succinate  (cytosol)
   Genes: 1154960.3.1964_9.peg

6. Orotidine-5-phosphate pyrophosphate phosphoribosyltransferase, EC 2.4.2.10
   Orotate + 5-Phospho-alpha-D-ribose 1-diphosphate -> Orotidine 5-phosphate + Diphosphate  (cytosol)
   Genes: 1154960.3.1913_13.peg

7. Orotidine-5-Phosphate Decarboxylase, EC 4.1.1.23
   H+ + Orotidine 5-phosphate -> CO2 + UMP  (cytosol)
   Genes: 1154960.3.1914_14.peg

8. Uridine Kinase (ATP:Uridine), EC 2.7.1.213, 2.7.1.48
   ATP + Uridine -> ADP + H+ + UMP  (cytosol)
   Genes: SAG0369_RS120210 or udk

9. cytidine kinase (dCTP:Cytidine), EC 2.7.1.48
   Cytidine + dCTP -> CMP + dCDP + H+  (cytosol)
   Genes: SAG0369_RS120210

10. cytidine kinase (dUTP:Cytidine), EC 2.7.1.48
   Cytidine + dUTP -> CMP + dUDP + H+  (cytosol)
   Genes: SAG0369_RS120210

11. cytidine kinase (dATP:Cytidine), EC 2.7.1.48
   Cytidine + dATP -> CMP + dADP + H+  (cytosol)
   Genes: SAG0369_RS120210

12. cytidine kinase (dGTP:Cytidine), EC 2.7.1.48
   Cytidine + dGTP -> CMP + dGDP + H+  (cytosol)
   Genes: SAG0369_RS120210

13. cytidine kinase (dTTP:Cytidine), EC 2.7.1.48
   Cytidine + dTTP -> CMP + dTDP + H+  (cytosol)
   Genes: SAG0369_RS120210

14. uridine kinase (GTP:Uridine), EC 2.7.1.48
   GTP + Uridine -> GDP + H+ + UMP  (cytosol)
   Genes: SAG0369_RS120210 or udk

15. uridine kinase (ITP:Uridine), EC 2.7.1.48
   ITP(3-) + Uridine -> H+ + IDP(3-) + UMP  (cytosol)
   Genes: SAG0369_RS120210 or udk

16. uridine kinase (UTP:Uridine), EC 2.7.1.48
   Uridine + UTP -> H+ + UDP + UMP  (cytosol)
   Genes: SAG0369_RS120210

17. uridine kinase (dCTP:Uridine), EC 2.7.1.48
   dCTP + Uridine -> dCDP + H+ + UMP  (cytosol)
   Genes: SAG0369_RS120210

18. uridine kinase (dUTP:Uridine), EC 2.7.1.48
   dUTP + Uridine -> dUDP + H+ + UMP  (cytosol)
   Genes: SAG0369_RS120210

19. uridine kinase (dATP:Uridine), EC 2.7.1.48
   dATP + Uridine -> dADP + H+ + UMP  (cytosol)
   Genes: SAG0369_RS120210

20. uridine kinase (dGTP:Uridine), EC 2.7.1.48
   dGTP + Uridine -> dGDP + H+ + UMP  (cytosol)
   Genes: SAG0369_RS120210

21. uridine kinase (dTTP:Uridine), EC 2.7.1.48
   dTTP + Uridine -> dTDP + H+ + UMP  (cytosol)
   Genes: SAG0369_RS120210

22. yUMP synthetase, EC 4.2.1.70
   alpha-D-Ribose 5-phosphate + uracil <-> H2O + Pseudouridine 5-phosphate  (cytosol)
   Genes: (SAG0369_RS111675 and SAG0369_RS112165) or (SAG0369_RS118935 and unknown genes and (SAG0369_RS117460 or WP_001222207.1) and (SAG0369_RS120090 or SAG0369_RS118190))